Model Exported from COBRA Toolbox (hongzhonglu/yeast_GEM_multi_omics_analysis): Transport [p, m]
Organism: Saccharomyces cerevisiae S288C
5 reactions.

reaction | equation | compartment | EC | gene rule | PMID
r_4681: propionyl-CoA transport, mitochondrial | propionyl-CoA (s_4252) ⇌ propionyl-CoA (s_1382) | cytoplasm | - | - | -
r_4682: butyryl-CoA transport, mitochondrial | butanoyl-CoA (s_2884) ⇌ butanoyl-CoA (s_4215) | cytoplasm | - | - | -
r_4683: hexanoyl-CoA transport, mitochondrial | hexanoyl-CoA (s_2885) ⇌ hexanoyl-CoA (s_4211) | cytoplasm | - | - | -
r_4684: octanoyl-CoA transport, mitochondrial | octanoyl-CoA (s_1258) ⇌ octanoyl-CoA (s_4213) | cytoplasm | - | - | -
r_4685: decanoyl-CoA transport, mitochondrial | decanoyl-CoA (s_0605) ⇌ decanoyl-CoA (s_4219) | cytoplasm | - | - | -